A KEGG organism pathway
Organism: Colletotrichum fioriniae (Eukaryotes > Fungi > Ascomycetes > Sordariomycetes) (part 1 of 3)
Genes are placed on KEGG's reference pathway by orthology. The organism may not use every step.

[Reaction sequence 1]
1) trans,trans-Farnesyl diphosphate <=> Presqualene diphosphate. 2 trans,trans-Farnesyl diphosphate <=> Diphosphate + Presqualene diphosphate (R00702, EC 2.5.1.21). Catalysed by farnesyl-diphosphate farnesyltransferase: CFIO01_04616.
2) Presqualene diphosphate <=> Squalene. Presqualene diphosphate + NADPH + H+ <=> Diphosphate + Squalene + NADP+ (R02872, EC 2.5.1.21). Catalysed by farnesyl-diphosphate farnesyltransferase: CFIO01_04616.
3) Squalene <=> (S)-2,3-Epoxysqualene. Squalene + Oxygen + [Reduced NADPH---hemoprotein reductase] <=> (S)-2,3-Epoxysqualene + [Oxidized NADPH---hemoprotein reductase] + H2O (R02874, EC 1.14.14.17). Catalysed by squalene monooxygenase: CFIO01_07855.
4) (S)-2,3-Epoxysqualene <=> Lanosterol (R03199, EC 5.4.99.7). Catalysed by lanosterol synthase: CFIO01_01052.
5) Lanosterol <=> 4,4-Dimethyl-5alpha-cholesta-8,14,24-trien-3beta-ol. Lanosterol + 3 [Reduced NADPH---hemoprotein reductase] + 3 Oxygen <=> 4,4-Dimethyl-5alpha-cholesta-8,14,24-trien-3beta-ol + Formate + 3 [Oxidized NADPH---hemoprotein reductase] + 4 H2O (R05640, EC 1.14.14.154). Catalysed by sterol 14alpha-demethylase: CFIO01_02200, CFIO01_07699.
6) 4,4-Dimethyl-5alpha-cholesta-8,14,24-trien-3beta-ol <=> 14-Demethyllanosterol. 14-Demethyllanosterol + NADP+ <=> 4,4-Dimethyl-5alpha-cholesta-8,14,24-trien-3beta-ol + NADPH + H+ (R05639, EC 1.3.1.70). Catalysed by Delta14-sterol reductase: CFIO01_01112, CFIO01_11237.
7) 14-Demethyllanosterol <=> 4alpha-Methylzymosterol-4-carboxylate. 14-Demethyllanosterol + 6 Ferrocytochrome b5 + 3 Oxygen + 6 H+ <=> 4alpha-Methylzymosterol-4-carboxylate + 6 Ferricytochrome b5 + 4 H2O (R07509, EC 1.14.18.9). Catalysed by methylsterol monooxygenase: CFIO01_02681, CFIO01_07850.
8) 4alpha-Methylzymosterol-4-carboxylate <=> 3-Keto-4-methylzymosterol. 4alpha-Methylzymosterol-4-carboxylate + NADP+ <=> 3-Keto-4-methylzymosterol + NADPH + H+ + CO2 (R07494, EC 1.1.1.170). Catalysed by sterol-4alpha-carboxylate 3-dehydrogenase (decarboxylating): CFIO01_02970, CFIO01_11980.
9) 3-Keto-4-methylzymosterol <=> 4alpha-Methylzymosterol. 3-Keto-4-methylzymosterol + NADPH + H+ <=> 4alpha-Methylzymosterol + NADP+ (R07495, EC 1.1.1.270). Catalysed by 3-keto steroid reductase: CFIO01_12216.
10) 4alpha-Methylzymosterol <=> 4alpha-Carboxy-5alpha-cholesta-8,24-dien-3beta-ol. 4alpha-Methylzymosterol + 6 Ferrocytochrome b5 + 3 Oxygen + 6 H+ <=> 4alpha-Carboxy-5alpha-cholesta-8,24-dien-3beta-ol + 6 Ferricytochrome b5 + 4 H2O (R12403, EC 1.14.18.9). Catalysed by methylsterol monooxygenase: CFIO01_02681, CFIO01_07850.
11) 4alpha-Carboxy-5alpha-cholesta-8,24-dien-3beta-ol <=> Zymosterone. 4alpha-Carboxy-5alpha-cholesta-8,24-dien-3beta-ol + NADP+ <=> Zymosterone + NADPH + H+ + CO2 (R12404, EC 1.1.1.170). Catalysed by sterol-4alpha-carboxylate 3-dehydrogenase (decarboxylating): CFIO01_02970, CFIO01_11980.
12) Zymosterone <=> Zymosterol. Zymosterone + NADPH + H+ <=> Zymosterol + NADP+ (R12405, EC 1.1.1.270). Catalysed by 3-keto steroid reductase: CFIO01_12216.
13) Zymosterol <=> Fecosterol. S-Adenosyl-L-methionine + Zymosterol <=> S-Adenosyl-L-homocysteine + Fecosterol (R04427, EC 2.1.1.41). Catalysed by sterol 24-C-methyltransferase: CFIO01_00904, CFIO01_00910, CFIO01_12167.
14) Fecosterol <=> Episterol (R07497). Catalysed by C-8 sterol isomerase: CFIO01_12554.
15) Episterol <=> 5-Dehydroepisterol. Episterol + 2 Ferrocytochrome b5 + Oxygen + 2 H+ <=> 5-Dehydroepisterol + 2 Ferricytochrome b5 + 2 H2O (R07491, EC 1.14.19.20). Catalysed by Delta7-sterol 5-desaturase: CFIO01_04916, CFIO01_13103.
16) 5-Dehydroepisterol <=> Ergosta-5,7,22,24(28)-tetraen-3beta-ol. 5-Dehydroepisterol + NADPH + H+ + Oxygen <=> Ergosta-5,7,22,24(28)-tetraen-3beta-ol + NADP+ + 2 H2O (R07506, EC 1.14.19.41). Catalysed by sterol 22-desaturase: CFIO01_05732, CFIO01_13734.
17) Ergosta-5,7,22,24(28)-tetraen-3beta-ol <=> Ergosterol. Ergosterol + NADP+ <=> Ergosta-5,7,22,24(28)-tetraen-3beta-ol + NADPH + H+ (R05641, EC 1.3.1.71). Catalysed by Delta24(24(1))-sterol reductase: CFIO01_02390.
18) Ergosterol => Vitamin D2. Ergosterol + hn <=> Vitamin D2 (R03677). Non-enzymatic.

[Reaction sequence 2]
1) Pyruvate <=> (S)-2-Acetolactate. (S)-2-Acetolactate + CO2 <=> 2 Pyruvate (R00226, EC 2.2.1.6). Catalysed by acetolactate synthase I/II/III large subunit: CFIO01_06816; acetolactate synthase I/III small subunit: CFIO01_10174.
2) (S)-2-Acetolactate <=> 3-Hydroxy-3-methyl-2-oxobutanoic acid (R05071, EC 1.1.1.86). Catalysed by ketol-acid reductoisomerase: CFIO01_12078.
3) 3-Hydroxy-3-methyl-2-oxobutanoic acid <=> (R)-2,3-Dihydroxy-3-methylbutanoate. (R)-2,3-Dihydroxy-3-methylbutanoate + NADP+ <=> 3-Hydroxy-3-methyl-2-oxobutanoic acid + NADPH + H+ (R04440, EC 1.1.1.86). Catalysed by ketol-acid reductoisomerase: CFIO01_12078.
- Alternative to steps 2-3: (S)-2-Acetolactate => (R)-2,3-Dihydroxy-3-methylbutanoate. (R)-2,3-Dihydroxy-3-methylbutanoate + NADP+ <=> (S)-2-Acetolactate + NADPH + H+ (R04439, EC 1.1.1.86). Catalysed by ketol-acid reductoisomerase: CFIO01_12078.
4) (R)-2,3-Dihydroxy-3-methylbutanoate <=> 3-Methyl-2-oxobutanoic acid. (R)-2,3-Dihydroxy-3-methylbutanoate <=> 3-Methyl-2-oxobutanoic acid + H2O (R04441, EC 4.2.1.9). Catalysed by dihydroxy-acid dehydratase: CFIO01_08509, CFIO01_08998, CFIO01_13682.
5) 3-Methyl-2-oxobutanoic acid <=> L-Valine. L-Valine + 2-Oxoglutarate <=> 3-Methyl-2-oxobutanoic acid + L-Glutamate (R01214, EC 2.6.1.42). Catalysed by branched-chain amino acid aminotransferase: CFIO01_00856, CFIO01_03409, CFIO01_03578, CFIO01_03609, CFIO01_05156.
6) New starting compound: 2-Oxobutanoate <=> (S)-2-Aceto-2-hydroxybutanoate. Pyruvate + 2-Oxobutanoate <=> (S)-2-Aceto-2-hydroxybutanoate + CO2 (R08648, EC 2.2.1.6). Catalysed by acetolactate synthase I/II/III large subunit: CFIO01_06816; acetolactate synthase I/III small subunit: CFIO01_10174.
7) (S)-2-Aceto-2-hydroxybutanoate <=> (R)-3-Hydroxy-3-methyl-2-oxopentanoate (R05069, EC 1.1.1.86). Catalysed by ketol-acid reductoisomerase: CFIO01_12078.
8) (R)-3-Hydroxy-3-methyl-2-oxopentanoate <=> (R)-2,3-Dihydroxy-3-methylpentanoate. (R)-2,3-Dihydroxy-3-methylpentanoate + NADP+ <=> (R)-3-Hydroxy-3-methyl-2-oxopentanoate + NADPH + H+ (R05068, EC 1.1.1.86). Catalysed by ketol-acid reductoisomerase: CFIO01_12078.
9) (R)-2,3-Dihydroxy-3-methylpentanoate <=> (S)-3-Methyl-2-oxopentanoic acid. (R)-2,3-Dihydroxy-3-methylpentanoate <=> (S)-3-Methyl-2-oxopentanoic acid + H2O (R05070, EC 4.2.1.9). Catalysed by dihydroxy-acid dehydratase: CFIO01_08509, CFIO01_08998, CFIO01_13682.
10) (S)-3-Methyl-2-oxopentanoic acid <=> L-Isoleucine. L-Isoleucine + 2-Oxoglutarate <=> (S)-3-Methyl-2-oxopentanoic acid + L-Glutamate (R02199, EC 2.6.1.42). Catalysed by branched-chain amino acid aminotransferase: CFIO01_00856, CFIO01_03409, CFIO01_03578, CFIO01_03609, CFIO01_05156.

[Reaction sequence 3]
1) 5-Phospho-alpha-D-ribose 1-diphosphate <=> 1-(5-Phospho-D-ribosyl)-ATP. 1-(5-Phospho-D-ribosyl)-ATP + Diphosphate <=> ATP + 5-Phospho-alpha-D-ribose 1-diphosphate (R01071, EC 2.4.2.17). Catalysed by ATP phosphoribosyltransferase: CFIO01_06203.
2) 1-(5-Phospho-D-ribosyl)-ATP <=> Phosphoribosyl-AMP. 1-(5-Phospho-D-ribosyl)-ATP + H2O <=> Phosphoribosyl-AMP + Diphosphate (R04035, EC 3.6.1.31). Catalysed by phosphoribosyl-ATP pyrophosphohydrolase / phosphoribosyl-AMP cyclohydrolase / histidinol dehydrogenase: CFIO01_08371.
3) Phosphoribosyl-AMP <=> 5-(5-Phospho-D-ribosylaminoformimino)-1-(5-phosphoribosyl)-imidazole-4-carboxamide. Phosphoribosyl-AMP + H2O <=> 5-(5-Phospho-D-ribosylaminoformimino)-1-(5-phosphoribosyl)-imidazole-4-carboxamide (R04037, EC 3.5.4.19). Catalysed by phosphoribosyl-ATP pyrophosphohydrolase / phosphoribosyl-AMP cyclohydrolase / histidinol dehydrogenase: CFIO01_08371.
4) 5-(5-Phospho-D-ribosylaminoformimino)-1-(5-phosphoribosyl)-imidazole-4-carboxamide <=> N-(5'-Phospho-D-1'-ribulosylformimino)-5-amino-1-(5''-phospho-D-ribosyl)-4-imidazolecarboxamide (R04640, EC 5.3.1.16). Catalysed by phosphoribosylformimino-5-aminoimidazole carboxamide ribotide isomerase: CFIO01_05689.
5) N-(5'-Phospho-D-1'-ribulosylformimino)-5-amino-1-(5''-phospho-D-ribosyl)-4-imidazolecarboxamide <=> D-erythro-1-(Imidazol-4-yl)glycerol 3-phosphate. N-(5'-Phospho-D-1'-ribulosylformimino)-5-amino-1-(5''-phospho-D-ribosyl)-4-imidazolecarboxamide + L-Glutamine <=> D-erythro-1-(Imidazol-4-yl)glycerol 3-phosphate + 1-(5'-Phosphoribosyl)-5-amino-4-imidazolecarboxamide + L-Glutamate (R04558, EC 4.3.2.10). Catalysed by imidazole glycerol-phosphate synthase: CFIO01_04422.
6) D-erythro-1-(Imidazol-4-yl)glycerol 3-phosphate <=> 3-(Imidazol-4-yl)-2-oxopropyl phosphate. D-erythro-1-(Imidazol-4-yl)glycerol 3-phosphate <=> 3-(Imidazol-4-yl)-2-oxopropyl phosphate + H2O (R03457, EC 4.2.1.19). Catalysed by imidazoleglycerol-phosphate dehydratase: CFIO01_06970.
7) 3-(Imidazol-4-yl)-2-oxopropyl phosphate <=> L-Histidinol phosphate. L-Histidinol phosphate + 2-Oxoglutarate <=> 3-(Imidazol-4-yl)-2-oxopropyl phosphate + L-Glutamate (R03243, EC 2.6.1.9). Catalysed by histidinol-phosphate aminotransferase: CFIO01_07756.
8) L-Histidinol phosphate <=> L-Histidinol. L-Histidinol phosphate + H2O <=> L-Histidinol + Orthophosphate (R03013, EC 3.1.3.15). Catalysed by histidinol-phosphatase (PHP family): CFIO01_12567.
9) L-Histidinol <=> L-Histidinal. L-Histidinol + NAD+ <=> L-Histidinal + NADH + H+ (R03012, EC 1.1.1.23). Catalysed by phosphoribosyl-ATP pyrophosphohydrolase / phosphoribosyl-AMP cyclohydrolase / histidinol dehydrogenase: CFIO01_08371.
10) L-Histidinal <=> L-Histidine. L-Histidinal + H2O + NAD+ <=> L-Histidine + NADH + H+ (R01163, EC 1.1.1.23). Catalysed by phosphoribosyl-ATP pyrophosphohydrolase / phosphoribosyl-AMP cyclohydrolase / histidinol dehydrogenase: CFIO01_08371.

[Reaction sequence 4]
1) Glycine <=> 5-Aminolevulinate. Succinyl-CoA + Glycine <=> 5-Aminolevulinate + CoA + CO2 (R00830, EC 2.3.1.37). Catalysed by 5-aminolevulinate synthase: CFIO01_10599.
2) 5-Aminolevulinate <=> Porphobilinogen. 2 5-Aminolevulinate <=> Porphobilinogen + 2 H2O (R00036, EC 4.2.1.24). Catalysed by porphobilinogen synthase: CFIO01_11992.
3) Porphobilinogen <=> Hydroxymethylbilane. 4 Porphobilinogen + H2O <=> Hydroxymethylbilane + 4 Ammonia (R00084, EC 2.5.1.61). Catalysed by hydroxymethylbilane synthase: CFIO01_09537.
4) Hydroxymethylbilane <=> Uroporphyrinogen III. Hydroxymethylbilane <=> Uroporphyrinogen III + H2O (R03165, EC 4.2.1.75). Catalysed by uroporphyrinogen-III synthase: CFIO01_08085.
5) Uroporphyrinogen III <=> Coproporphyrinogen III. Uroporphyrinogen III <=> Coproporphyrinogen III + 4 CO2 (R03197, EC 4.1.1.37). Catalysed by uroporphyrinogen decarboxylase: CFIO01_01361.
6) Coproporphyrinogen III <=> Protoporphyrinogen IX. Coproporphyrinogen III + Oxygen <=> Protoporphyrinogen IX + 2 CO2 + 2 H2O (R03220, EC 1.3.3.3). Catalysed by coproporphyrinogen III oxidase: CFIO01_07686.
7) Protoporphyrinogen IX <=> Protoporphyrin. Protoporphyrinogen IX + 3 Oxygen <=> Protoporphyrin + 3 Hydrogen peroxide (R03222, EC 1.3.3.4). Catalysed by protoporphyrinogen/coproporphyrinogen III oxidase: CFIO01_12017.
8) Protoporphyrin <=> Heme. Protoporphyrin + Fe2+ <=> Heme + 2 H+ (R00310, EC 4.98.1.1). Catalysed by protoporphyrin/coproporphyrin ferrochelatase: CFIO01_09107.

[Reaction sequence 5]
1) Phosphoenolpyruvate + D-Erythrose 4-phosphate <=> 2-Dehydro-3-deoxy-D-arabino-heptonate 7-phosphate. Phosphoenolpyruvate + D-Erythrose 4-phosphate + H2O <=> 2-Dehydro-3-deoxy-D-arabino-heptonate 7-phosphate + Orthophosphate (R01826, EC 2.5.1.54). Catalysed by 3-deoxy-7-phosphoheptulonate synthase: CFIO01_01138, CFIO01_08765, CFIO01_09879.
2) 2-Dehydro-3-deoxy-D-arabino-heptonate 7-phosphate <=> 3-Dehydroquinate. 2-Dehydro-3-deoxy-D-arabino-heptonate 7-phosphate <=> 3-Dehydroquinate + Orthophosphate (R03083, EC 4.2.3.4). Catalysed by 3-dehydroquinate synthase: CFIO01_11686; pentafunctional AROM polypeptide: CFIO01_03140.
3) 3-Dehydroquinate <=> 3-Dehydroshikimate. 3-Dehydroquinate <=> 3-Dehydroshikimate + H2O (R03084, EC 4.2.1.10). Catalysed by 3-dehydroquinate dehydratase I: CFIO01_11868; 3-dehydroquinate dehydratase II: CFIO01_01554; pentafunctional AROM polypeptide: CFIO01_03140.
4) 3-Dehydroshikimate <=> Shikimate. Shikimate + NADP+ <=> 3-Dehydroshikimate + NADPH + H+ (R02413, EC 1.1.1.25). Catalysed by pentafunctional AROM polypeptide: CFIO01_03140.
5) Shikimate <=> Shikimate 3-phosphate. ATP + Shikimate <=> ADP + Shikimate 3-phosphate (R02412, EC 2.7.1.71). Catalysed by pentafunctional AROM polypeptide: CFIO01_03140.
6) Shikimate 3-phosphate <=> 5-O-(1-Carboxyvinyl)-3-phosphoshikimate. Phosphoenolpyruvate + Shikimate 3-phosphate <=> Orthophosphate + 5-O-(1-Carboxyvinyl)-3-phosphoshikimate (R03460, EC 2.5.1.19). Catalysed by pentafunctional AROM polypeptide: CFIO01_03140.
7) 5-O-(1-Carboxyvinyl)-3-phosphoshikimate <=> Chorismate. 5-O-(1-Carboxyvinyl)-3-phosphoshikimate <=> Chorismate + Orthophosphate (R01714, EC 4.2.3.5). Catalysed by chorismate synthase: CFIO01_11901.

[Reaction sequence 6]
1) Acetyl-CoA <=> Acetoacetyl-CoA. 2 Acetyl-CoA <=> CoA + Acetoacetyl-CoA (R00238, EC 2.3.1.16, 2.3.1.9). Catalysed by acetyl-CoA C-acetyltransferase: CFIO01_05375, CFIO01_10856; acetyl-CoA acyltransferase 1: CFIO01_02175, CFIO01_08118, CFIO01_09820.
2) Acetoacetyl-CoA + Acetyl-CoA <=> (S)-3-Hydroxy-3-methylglutaryl-CoA. (S)-3-Hydroxy-3-methylglutaryl-CoA + CoA <=> Acetyl-CoA + H2O + Acetoacetyl-CoA (R01978, EC 2.3.3.10). Catalysed by hydroxymethylglutaryl-CoA synthase: CFIO01_04753, CFIO01_10137.
3) (S)-3-Hydroxy-3-methylglutaryl-CoA <=> (R)-Mevalonate. (R)-Mevalonate + CoA + 2 NADP+ <=> (S)-3-Hydroxy-3-methylglutaryl-CoA + 2 NADPH + 2 H+ (R02082, EC 1.1.1.34). Catalysed by hydroxymethylglutaryl-CoA reductase (NADPH): CFIO01_06610.
4) (R)-Mevalonate <=> (R)-5-Phosphomevalonate. ATP + (R)-Mevalonate <=> ADP + (R)-5-Phosphomevalonate (R02245, EC 2.7.1.36). Catalysed by mevalonate kinase: CFIO01_10538.
5) (R)-5-Phosphomevalonate <=> (R)-5-Diphosphomevalonate. ATP + (R)-5-Phosphomevalonate <=> ADP + (R)-5-Diphosphomevalonate (R03245, EC 2.7.4.2). Catalysed by phosphomevalonate kinase: CFIO01_03782.
6) (R)-5-Diphosphomevalonate <=> Isopentenyl diphosphate. ATP + (R)-5-Diphosphomevalonate <=> ADP + Orthophosphate + Isopentenyl diphosphate + CO2 (R01121, EC 4.1.1.33). Catalysed by diphosphomevalonate decarboxylase: CFIO01_02581.
7) Isopentenyl diphosphate <=> Dimethylallyl diphosphate (R01123, EC 5.3.3.2). Catalysed by isopentenyl-diphosphate Delta-isomerase: CFIO01_09289.

[Reaction sequence 7]
1) Chorismate <=> Anthranilate. Chorismate + Ammonia <=> Anthranilate + Pyruvate + H2O (R00985, EC 4.1.3.27). Catalysed by anthranilate synthase component I: CFIO01_07216; anthranilate synthase / indole-3-glycerol phosphate synthase / phosphoribosylanthranilate isomerase: CFIO01_11804. Alternatively: Chorismate + L-Glutamine <=> Anthranilate + Pyruvate + L-Glutamate (R00986, EC 4.1.3.27). Catalysed by anthranilate synthase component I: CFIO01_07216; anthranilate synthase / indole-3-glycerol phosphate synthase / phosphoribosylanthranilate isomerase: CFIO01_11804.
2) Anthranilate <=> N-(5-Phospho-D-ribosyl)anthranilate. N-(5-Phospho-D-ribosyl)anthranilate + Diphosphate <=> Anthranilate + 5-Phospho-alpha-D-ribose 1-diphosphate (R01073, EC 2.4.2.18). Catalysed by anthranilate phosphoribosyltransferase: CFIO01_00333.
3) N-(5-Phospho-D-ribosyl)anthranilate <=> 1-(2-Carboxyphenylamino)-1-deoxy-D-ribulose 5-phosphate (R03509, EC 5.3.1.24). Catalysed by anthranilate synthase / indole-3-glycerol phosphate synthase / phosphoribosylanthranilate isomerase: CFIO01_11804.
4) 1-(2-Carboxyphenylamino)-1-deoxy-D-ribulose 5-phosphate <=> Indoleglycerol phosphate. 1-(2-Carboxyphenylamino)-1-deoxy-D-ribulose 5-phosphate <=> Indoleglycerol phosphate + CO2 + H2O (R03508, EC 4.1.1.48). Catalysed by anthranilate synthase / indole-3-glycerol phosphate synthase / phosphoribosylanthranilate isomerase: CFIO01_11804.
5) Indoleglycerol phosphate <=> L-Tryptophan. L-Serine + Indoleglycerol phosphate <=> L-Tryptophan + D-Glyceraldehyde 3-phosphate + H2O (R02722, EC 4.2.1.20). Catalysed by tryptophan synthase: CFIO01_00702.

[Reaction sequence 8]
1) Acetyl-CoA + Oxaloacetate <=> Citrate. Citrate + CoA <=> Acetyl-CoA + H2O + Oxaloacetate (R00351, EC 2.3.3.1, 2.3.3.5). Catalysed by citrate synthase: CFIO01_01168, CFIO01_05380, CFIO01_09375, CFIO01_13523.
2) Citrate <=> cis-Aconitate. Citrate <=> cis-Aconitate + H2O (R01325, EC 4.2.1.3). Catalysed by aconitate hydratase: CFIO01_04591, CFIO01_12758.
3) cis-Aconitate <=> Isocitrate. Isocitrate <=> cis-Aconitate + H2O (R01900, EC 4.2.1.3). Catalysed by aconitate hydratase: CFIO01_04591, CFIO01_12758.
4) Isocitrate <=> Glyoxylate. Isocitrate <=> Succinate + Glyoxylate (R00479, EC 4.1.3.1). Catalysed by isocitrate/methylisocitrate lyase: CFIO01_09374, CFIO01_11623, CFIO01_12322.
5) Acetyl-CoA + Glyoxylate <=> (S)-Malate. (S)-Malate + CoA <=> Acetyl-CoA + H2O + Glyoxylate (R00472, EC 2.3.3.9). Catalysed by malate synthase: CFIO01_10324.
6) (S)-Malate <=> Oxaloacetate. (S)-Malate + NAD+ <=> Oxaloacetate + NADH + H+ (R00342, EC 1.1.1.37). Catalysed by malate dehydrogenase: CFIO01_01713, CFIO01_12346, CFIO01_13106.

[Reaction sequence 9]
1) L-Aspartate <=> 4-Phospho-L-aspartate. ATP + L-Aspartate <=> ADP + 4-Phospho-L-aspartate (R00480, EC 2.7.2.4). Catalysed by aspartate kinase: CFIO01_01180, CFIO01_07582.
2) 4-Phospho-L-aspartate <=> L-Aspartate 4-semialdehyde. L-Aspartate 4-semialdehyde + Orthophosphate + NADP+ <=> 4-Phospho-L-aspartate + NADPH + H+ (R02291, EC 1.2.1.11). Catalysed by aspartate-semialdehyde dehydrogenase: CFIO01_09398.
3) L-Aspartate 4-semialdehyde <=> L-Homoserine. L-Homoserine + NAD+ <=> L-Aspartate 4-semialdehyde + NADH + H+ (R01773, EC 1.1.1.3). Catalysed by homoserine dehydrogenase: CFIO01_10910. Alternatively: L-Homoserine + NADP+ <=> L-Aspartate 4-semialdehyde + NADPH + H+ (R01775, EC 1.1.1.3). Catalysed by homoserine dehydrogenase: CFIO01_10910.
4) L-Homoserine <=> O-Phospho-L-homoserine. ATP + L-Homoserine <=> ADP + O-Phospho-L-homoserine (R01771, EC 2.7.1.39). Catalysed by homoserine kinase: CFIO01_11509.
5) O-Phospho-L-homoserine <=> L-Threonine. O-Phospho-L-homoserine + H2O <=> L-Threonine + Orthophosphate (R01466, EC 4.2.3.1). Catalysed by threonine synthase: CFIO01_12725.

[Reaction sequence 10 (genes listed for only part of it)]
1) Geranylgeranyl diphosphate <=> Prephytoene diphosphate. 2 Geranylgeranyl diphosphate <=> Diphosphate + Prephytoene diphosphate (R02065, EC 2.5.1.32). Catalysed by 15-cis-phytoene synthase / lycopene beta-cyclase: CFIO01_11137.
2) Prephytoene diphosphate <=> 15-cis-Phytoene. Prephytoene diphosphate <=> Diphosphate + 15-cis-Phytoene (R04218, EC 2.5.1.32). Catalysed by 15-cis-phytoene synthase / lycopene beta-cyclase: CFIO01_11137.
3) 15-cis-Phytoene <=> 15,9'-dicis-Phytofluene. Reaction R09653. No gene is listed for this step.
4) 15,9'-dicis-Phytofluene <=> 9,15,9'-tricis-zeta-Carotene. Reaction R09654. No gene is listed for this step.
5) 9,15,9'-tricis-zeta-Carotene <=> 9,9'-dicis-zeta-Carotene. Reaction R09655. No gene is listed for this step.
6) 9,9'-dicis-zeta-Carotene <=> 7,9,9'-tricis-Neurosporene. Reaction R09656. No gene is listed for this step.
7) 7,9,9'-tricis-Neurosporene <=> 7,9,7',9'-tetracis-Lycopene. Reaction R09658. No gene is listed for this step.
8) 7,9,7',9'-tetracis-Lycopene <=> Lycopene. Reaction R07512. No gene is listed for this step.
9) From the product of step 2: 15-cis-Phytoene <=> all-trans-Phytofluene. 15-cis-Phytoene + Acceptor <=> all-trans-Phytofluene + Reduced acceptor (R09692, EC 1.3.99.30). Catalysed by phytoene desaturase (3,4-didehydrolycopene-forming): CFIO01_11136.
10) all-trans-Phytofluene <=> all-trans-zeta-Carotene. all-trans-Phytofluene + Acceptor <=> all-trans-zeta-Carotene + Reduced acceptor (R04787, EC 1.3.99.30). Catalysed by phytoene desaturase (3,4-didehydrolycopene-forming): CFIO01_11136.
11) all-trans-zeta-Carotene <=> all-trans-Neurosporene. all-trans-zeta-Carotene + Reduced acceptor + Oxygen <=> all-trans-Neurosporene + 2 H2O + Acceptor (R04798, EC 1.3.99.30). Catalysed by phytoene desaturase (3,4-didehydrolycopene-forming): CFIO01_11136.
12) all-trans-Neurosporene <=> Lycopene. all-trans-Neurosporene + Reduced acceptor + Oxygen <=> Lycopene + Acceptor + 2 H2O (R04800, EC 1.3.99.30). Catalysed by phytoene desaturase (3,4-didehydrolycopene-forming): CFIO01_11136.

[Reaction sequence 11]
1) 3-Methyl-2-oxobutanoic acid + Acetyl-CoA <=> alpha-Isopropylmalate. alpha-Isopropylmalate + CoA <=> Acetyl-CoA + 3-Methyl-2-oxobutanoic acid + H2O (R01213, EC 2.3.3.13). Catalysed by 2-isopropylmalate synthase: CFIO01_03415, CFIO01_10551.
2) alpha-Isopropylmalate <=> (2R,3S)-3-Isopropylmalate. alpha-Isopropylmalate <=> 2-Isopropylmaleate + H2O (R03968, EC 4.2.1.33). Catalysed by 3-isopropylmalate dehydratase: CFIO01_12582. Then: (2R,3S)-3-Isopropylmalate <=> 2-Isopropylmaleate + H2O (R04001, EC 4.2.1.33). Catalysed by 3-isopropylmalate dehydratase: CFIO01_12582.
3) (2R,3S)-3-Isopropylmalate => 4-Methyl-2-oxopentanoate. (2R,3S)-3-Isopropylmalate + NAD+ <=> (2S)-2-Isopropyl-3-oxosuccinate + NADH + H+ (R04426, EC 1.1.1.85). Catalysed by 3-isopropylmalate dehydrogenase: CFIO01_03408, CFIO01_06271. Then: 4-Methyl-2-oxopentanoate + CO2 <=> (2S)-2-Isopropyl-3-oxosuccinate (R01652). Non-enzymatic.

[Reaction sequence 12]
1) Lycopene <=> 3,4-Dehydrolycopene. Lycopene + Reduced acceptor + Oxygen <=> 3,4-Dehydrolycopene + Acceptor + H2O (R07518, EC 1.3.99.30). Catalysed by phytoene desaturase (3,4-didehydrolycopene-forming): CFIO01_11136.
2) 3,4-Dehydrolycopene <=> Torulene (R10508, EC 5.5.1.19). Catalysed by 15-cis-phytoene synthase / lycopene beta-cyclase: CFIO01_11137.
3) Torulene <=> 4'-Apo-beta,psi-caroten-4'-al. Torulene + Oxygen <=> 4'-Apo-beta,psi-caroten-4'-al + 3-Methyl-2-butenal (R09782, EC 1.13.11.59). Catalysed by torulene dioxygenase: CFIO01_00407.
4) 4'-Apo-beta,psi-caroten-4'-al <=> Neurosporaxanthin. 4'-Apo-beta,psi-caroten-4'-al + NAD+ + H2O <=> Neurosporaxanthin + NADH + H+ (R09783, EC 1.2.1.82). Catalysed by beta-apo-4'-carotenal oxygenase: CFIO01_01475, CFIO01_11498.

[Reaction sequence 13]
1) Chorismate <=> Prephenate (R01715, EC 5.4.99.5). Catalysed by chorismate mutase: CFIO01_03057.
2) Prephenate <=> Phenylpyruvate. Prephenate <=> Phenylpyruvate + H2O + CO2 (R01373, EC 4.2.1.51, 4.2.1.91). Catalysed by cyclohexadienyl dehydratase: CFIO01_08564; prephenate dehydratase: CFIO01_13614.
3) Phenylpyruvate <=> L-Phenylalanine. L-Phenylalanine + 2-Oxoglutarate <=> Phenylpyruvate + L-Glutamate (R00694, EC 2.6.1.1, 2.6.1.5, 2.6.1.57, 2.6.1.9). Catalysed by histidinol-phosphate aminotransferase: CFIO01_07756; aromatic amino acid aminotransferase I / 2-aminoadipate transaminase: CFIO01_05667, CFIO01_06036, CFIO01_12021; aspartate aminotransferase, cytoplasmic: CFIO01_01828, CFIO01_08161, CFIO01_11788; aspartate aminotransferase, mitochondrial: CFIO01_00705.

[Reaction sequence 14]
1) Dimethylallyl diphosphate + Isopentenyl diphosphate <=> Geranyl diphosphate. Dimethylallyl diphosphate + Isopentenyl diphosphate <=> Diphosphate + Geranyl diphosphate (R01658, EC 2.5.1.1). Catalysed by farnesyl diphosphate synthase: CFIO01_10113; geranylgeranyl diphosphate synthase, type III: CFIO01_11987.
2) Geranyl diphosphate + Isopentenyl diphosphate <=> trans,trans-Farnesyl diphosphate. Geranyl diphosphate + Isopentenyl diphosphate <=> Diphosphate + trans,trans-Farnesyl diphosphate (R02003, EC 2.5.1.10). Catalysed by farnesyl diphosphate synthase: CFIO01_10113; geranylgeranyl diphosphate synthase, type III: CFIO01_11987.
3) trans,trans-Farnesyl diphosphate + Isopentenyl diphosphate <=> Geranylgeranyl diphosphate. trans,trans-Farnesyl diphosphate + Isopentenyl diphosphate <=> Diphosphate + Geranylgeranyl diphosphate (R02061, EC 2.5.1.29). Catalysed by geranylgeranyl diphosphate synthase, type III: CFIO01_11987.

[Reaction sequence 15]
1) L-Ornithine => N5-Hydroxy-L-ornithine. L-Ornithine + NADPH + H+ + Oxygen <=> N5-Hydroxy-L-ornithine + NADP+ + H2O (R10789, EC 1.14.13.195, 1.14.13.196). Catalysed by L-ornithine N5-monooxygenase: CFIO01_06862.
2) N5-Hydroxy-L-ornithine => N5-Acetyl-N5-hydroxy-L-ornithine. N5-Hydroxy-L-ornithine + Acetyl-CoA <=> N5-Acetyl-N5-hydroxy-L-ornithine + CoA (R13749, EC 2.3.1.-). Catalysed by N5-hydroxyornithine acetyltransferase: CFIO01_02569.
3) N5-Acetyl-N5-hydroxy-L-ornithine => Ferricrocin. 3 N5-Acetyl-N5-hydroxy-L-ornithine + 2 Glycine + L-Serine <=> Ferricrocin (R13750). Catalysed by ferricrocin synthase: CFIO01_06860.

[Reaction sequence 16 (genes listed for only part of it)]
1) L-Glutamate <=> L-Glutamyl-tRNA(Glu). tRNA(Glu) + L-Glutamate + ATP <=> L-Glutamyl-tRNA(Glu) + Diphosphate + AMP (R05578, EC 6.1.1.17). Catalysed by glutamyl-tRNA synthetase: CFIO01_05172, CFIO01_08683.
2) L-Glutamyl-tRNA(Glu) <=> (S)-4-Amino-5-oxopentanoate. Reaction R04109. No gene is listed for this step.
3) (S)-4-Amino-5-oxopentanoate <=> 5-Aminolevulinate. 5-Aminolevulinate <=> (S)-4-Amino-5-oxopentanoate (R02272, EC 5.4.3.8). Catalysed by glutamate-1-semialdehyde 2,1-aminomutase: CFIO01_03767.
4) 5-Aminolevulinate <=> Porphobilinogen. Reaction R00036 (CFIO01_11992), as in step 2 of reaction sequence 4.
5) Porphobilinogen <=> Hydroxymethylbilane. Reaction R00084 (CFIO01_09537), as in step 3 of reaction sequence 4.
6) Hydroxymethylbilane <=> Uroporphyrinogen III. Reaction R03165 (CFIO01_08085), as in step 4 of reaction sequence 4.
7) Uroporphyrinogen III <=> Coproporphyrinogen III. Reaction R03197 (CFIO01_01361), as in step 5 of reaction sequence 4.
8) Coproporphyrinogen III <=> Protoporphyrinogen IX. Reaction R03220 (CFIO01_07686), as in step 6 of reaction sequence 4.
9) Protoporphyrinogen IX <=> Protoporphyrin. Reaction R03222 (CFIO01_12017), as in step 7 of reaction sequence 4.
10) Protoporphyrin <=> Heme. Reaction R00310 (CFIO01_09107), as in step 8 of reaction sequence 4.

[Reaction sequence 17 (genes listed for only part of it)]
1) D-Ribulose 1,5-bisphosphate <=> 2-Phosphoglycolate + 3-Phospho-D-glycerate. Reaction R03140. No gene is listed for this step.
2) 2-Phosphoglycolate <=> Glycolate. Reaction R01334. No gene is listed for this step.
3) Glycolate + Oxygen <=> Glyoxylate + Hydrogen peroxide (R00475, EC 1.1.3.15). Catalysed by (S)-2-hydroxy-acid oxidase: CFIO01_01944, CFIO01_04741.
4) Hydrogen peroxide <=> Oxygen. 2 Hydrogen peroxide <=> Oxygen + 2 H2O (R00009, EC 1.11.1.6). Catalysed by catalase: CFIO01_04346, CFIO01_05921, CFIO01_12093, CFIO01_13562.
5) From the product of step 3: Glyoxylate + L-Glutamate <=> 2-Oxoglutarate + Glycine. Glycine + 2-Oxoglutarate <=> Glyoxylate + L-Glutamate (R00372, EC 2.6.1.44). Catalysed by alanine-glyoxylate transaminase / serine-glyoxylate transaminase / serine-pyruvate transaminase: CFIO01_06565.
- Alternative to step 5: Glyoxylate => Glycine. L-Alanine + Glyoxylate <=> Pyruvate + Glycine (R00369, EC 2.6.1.44). Catalysed by alanine-glyoxylate transaminase / serine-glyoxylate transaminase / serine-pyruvate transaminase: CFIO01_06565.
6) Glycine <=> L-Serine. 5,10-Methylenetetrahydrofolate + Glycine + H2O <=> Tetrahydrofolate + L-Serine (R00945, EC 2.1.2.1). Catalysed by glycine hydroxymethyltransferase: CFIO01_04239, CFIO01_07053.
7) L-Serine + Glyoxylate <=> Hydroxypyruvate + Glycine (R00588, EC 2.6.1.45). Catalysed by alanine-glyoxylate transaminase / serine-glyoxylate transaminase / serine-pyruvate transaminase: CFIO01_06565.
8) Hydroxypyruvate <=> D-Glycerate. D-Glycerate + NAD+ <=> Hydroxypyruvate + NADH + H+ (R01388, EC 1.1.1.26). Catalysed by glyoxylate reductase: CFIO01_00342, CFIO01_01716.
9) D-Glycerate <=> 3-Phospho-D-glycerate. ATP + D-Glycerate <=> ADP + 3-Phospho-D-glycerate (R01514, EC 2.7.1.31). Catalysed by D-glycerate 3-kinase: CFIO01_00496, CFIO01_06413.
10) From the product of step 7: Glycine <=> Ammonia. Glycine + Tetrahydrofolate + NAD+ <=> 5,10-Methylenetetrahydrofolate + Ammonia + CO2 + NADH + H+ (R01221, EC 1.4.1.27). Catalysed by glycine cleavage system P protein (glycine dehydrogenase): CFIO01_01520; dihydrolipoyl dehydrogenase: CFIO01_08096; glycine cleavage system T protein (aminomethyltransferase): CFIO01_12756; glycine cleavage system H protein: CFIO01_09538.

[Reaction sequence 18 (genes listed for only part of it)]
1) L-Glutamyl-tRNA(Glu) <=> (S)-4-Amino-5-oxopentanoate. Reaction R04109. No gene is listed for this step.
2) (S)-4-Amino-5-oxopentanoate <=> 5-Aminolevulinate. Reaction R02272 (CFIO01_03767), as in step 3 of reaction sequence 16.
3) 5-Aminolevulinate <=> Porphobilinogen. Reaction R00036 (CFIO01_11992), as in step 2 of reaction sequence 4.
4) Porphobilinogen <=> Hydroxymethylbilane. Reaction R00084 (CFIO01_09537), as in step 3 of reaction sequence 4.
5) Hydroxymethylbilane <=> Uroporphyrinogen III. Reaction R03165 (CFIO01_08085), as in step 4 of reaction sequence 4.
6) Uroporphyrinogen III <=> Precorrin 2. 2 S-Adenosyl-L-methionine + Uroporphyrinogen III <=> 2 S-Adenosyl-L-homocysteine + Precorrin 2 (R03194, EC 2.1.1.107). Catalysed by uroporphyrin-III C-methyltransferase: CFIO01_01480.
7) Precorrin 2 <=> Sirohydrochlorin. Precorrin 2 + NAD+ <=> Sirohydrochlorin + NADH + H+ (R03947, EC 1.3.1.76). Catalysed by precorrin-2 dehydrogenase / sirohydrochlorin ferrochelatase: CFIO01_05975.
8) Sirohydrochlorin <=> Siroheme. Siroheme + 2 H+ <=> Fe2+ + Sirohydrochlorin (R02864, EC 4.99.1.4). Catalysed by precorrin-2 dehydrogenase / sirohydrochlorin ferrochelatase: CFIO01_05975.

[Reaction sequence 19 (genes listed for only part of it)]
1) GTP <=> 2,5-Diamino-6-(5-phospho-D-ribosylamino)pyrimidin-4(3H)-one. GTP + 4 H2O <=> Formate + 2,5-Diamino-6-(5-phospho-D-ribosylamino)pyrimidin-4(3H)-one + 2 Orthophosphate (R00425, EC 3.5.4.25). Catalysed by GTP cyclohydrolase II: CFIO01_11661.
2) 2,5-Diamino-6-(5-phospho-D-ribosylamino)pyrimidin-4(3H)-one <=> 5-Amino-6-(5'-phosphoribosylamino)uracil. Reaction R03459. No gene is listed for this step.
3) 5-Amino-6-(5'-phosphoribosylamino)uracil <=> 5-Amino-6-(5'-phospho-D-ribitylamino)uracil. Reaction R03458. No gene is listed for this step.
4) 5-Amino-6-(5'-phospho-D-ribitylamino)uracil <=> 5-Amino-6-(1-D-ribitylamino)uracil. Reaction R07280. No gene is listed for this step.
5) New starting compound: D-Ribulose 5-phosphate <=> L-3,4-Dihydroxybutan-2-one 4-phosphate. D-Ribulose 5-phosphate <=> L-3,4-Dihydroxybutan-2-one 4-phosphate + Formate (R07281, EC 4.1.99.12). Catalysed by 3,4-dihydroxy 2-butanone 4-phosphate synthase: CFIO01_11895.
6) 5-Amino-6-(1-D-ribitylamino)uracil + L-3,4-Dihydroxybutan-2-one 4-phosphate <=> 6,7-Dimethyl-8-(D-ribityl)lumazine. 5-Amino-6-(1-D-ribitylamino)uracil + L-3,4-Dihydroxybutan-2-one 4-phosphate <=> 6,7-Dimethyl-8-(D-ribityl)lumazine + 2 H2O + Orthophosphate (R04457, EC 2.5.1.78). Catalysed by 6,7-dimethyl-8-ribityllumazine synthase: CFIO01_07312.
7) 6,7-Dimethyl-8-(D-ribityl)lumazine <=> Riboflavin. 2 6,7-Dimethyl-8-(D-ribityl)lumazine <=> Riboflavin + 5-Amino-6-(1-D-ribitylamino)uracil (R00066, EC 2.5.1.9). Catalysed by riboflavin synthase: CFIO01_11131.
8) Riboflavin <=> FMN. ATP + Riboflavin <=> ADP + FMN (R00549, EC 2.7.1.26). Catalysed by riboflavin kinase: CFIO01_13269.
9) FMN <=> FAD. ATP + FMN <=> Diphosphate + FAD (R00161, EC 2.7.7.2). Catalysed by FAD synthetase: CFIO01_03385.

[Reaction sequence 20]
1) L-Valine <=> 3-Methyl-2-oxobutanoic acid. Reaction R01214 (CFIO01_00856, CFIO01_03409, CFIO01_03578, CFIO01_03609, CFIO01_05156), as in step 5 of reaction sequence 2.
2) 3-Methyl-2-oxobutanoic acid <=> 2-Dehydropantoate. 5,10-Methylenetetrahydrofolate + 3-Methyl-2-oxobutanoic acid + H2O <=> Tetrahydrofolate + 2-Dehydropantoate (R01226, EC 2.1.2.11). Catalysed by 3-methyl-2-oxobutanoate hydroxymethyltransferase: CFIO01_05134.
3) 2-Dehydropantoate <=> (R)-Pantoate. (R)-Pantoate + NADP+ <=> 2-Dehydropantoate + NADPH + H+ (R02472, EC 1.1.1.169). Catalysed by 2-dehydropantoate 2-reductase: CFIO01_03463, CFIO01_10266.
4) New starting compound: L-Aspartate <=> beta-Alanine. L-Aspartate <=> beta-Alanine + CO2 (R00489, EC 4.1.1.15). Catalysed by glutamate decarboxylase: CFIO01_04808, CFIO01_08849, CFIO01_11476.
5) (R)-Pantoate + beta-Alanine <=> Pantothenate. ATP + (R)-Pantoate + beta-Alanine <=> AMP + Diphosphate + Pantothenate (R02473, EC 6.3.2.1). Catalysed by pantoate--beta-alanine ligase: CFIO01_05653.

[Reaction sequence 21]
1) Ammonia <=> L-Glutamine. ATP + L-Glutamate + Ammonia <=> ADP + Orthophosphate + L-Glutamine (R00253, EC 6.3.1.2). Catalysed by glutamine synthetase: CFIO01_01976, CFIO01_09372.
2) L-Glutamine <=> Carbamoyl phosphate. 2 ATP + L-Glutamine + HCO3- + H2O <=> 2 ADP + Orthophosphate + L-Glutamate + Carbamoyl phosphate (R00575, EC 6.3.5.5). Catalysed by carbamoyl-phosphate synthase large subunit: CFIO01_03001; carbamoyl-phosphate synthase small subunit: CFIO01_05359; carbamoyl-phosphate synthase / aspartate carbamoyltransferase: CFIO01_12029.

This pathway is Biosynthesis of secondary metabolites - Colletotrichum fioriniae.
KEGG pathway cfj01110
Class: Pathway map
